Purine and Pyrimidine Biosynthesis in an organism or community that the file does not name
Subsystem of modelGb1_bin43 (Angione-Lab/XTREAM-WP2-metabolic-modelling), a genome-scale metabolic model of an organism or community that the file does not name. It holds 16 reactions and 9 genes.
The model file names no subsystems; reactions are grouped by the subsystem or pathway that their identifiers have in BiGG, VMH, KEGG or MetaCyc, so a group may be only a fragment of its pathway.

reaction | equation | compartment | EC | gene rule | PMID
Adenylosuccinate synthase | L-Aspartate + GTP + IMP => N6-(1,2-Dicarboxyethyl)-AMP + GDP + 2 H+ + Phosphate | cytosol | 6.3.4.4 | - | -
Adenylsuccinate lyase | N6-(1,2-Dicarboxyethyl)-AMP <=> AMP + Fumarate | cytosol | 4.3.2.2 | NODE_10959_length_5889_cov_22_725917 | -
Adenylosuccinate lyase | (S)-2-[5-Amino-1-(5-phospho-D-ribosyl)imidazole-4-carboxamido]succinate <=> 5-Amino-1-(5-Phospho-D-ribosyl)imidazole-4-carboxamide + Fumarate | cytosol | 4.3.2.2 | NODE_10959_length_5889_cov_22_725917 | -
Phosphoribosylaminoimidazolecarboxamide formyltransferase | 10-Formyltetrahydrofolate + 5-Amino-1-(5-Phospho-D-ribosyl)imidazole-4-carboxamide <=> 5-Formamido-1-(5-phospho-D-ribosyl)imidazole-4-carboxamide + 5,6,7,8-Tetrahydrofolate | cytosol | 2.1.2.3 | NODE_22643_length_3914_cov_22_406323 | -
IMP cyclohydrolase | H2O + IMP <=> 5-Formamido-1-(5-phospho-D-ribosyl)imidazole-4-carboxamide | cytosol | 2.1.2.3, 3.5.4.10 | NODE_22643_length_3914_cov_22_406323 | -
Aspartate carbamoyltransferase | L-Aspartate + Carbamoyl phosphate => N-Carbamoyl-L-aspartate + H+ + Phosphate | cytosol | 2.1.3.2 | NODE_2354_length_13266_cov_23_255469 | -
CTP synthase (glutamine) | ATP + L-Glutamine + H2O + UTP => ADP + CTP + L-Glutamate + 2 H+ + Phosphate | cytosol | 6.3.4.2 | NODE_6539_length_7792_cov_21_526431 | -
Glutamine phosphoribosyldiphosphate amidotransferase | L-Glutamine + H2O + 5-Phospho-alpha-D-ribose 1-diphosphate => L-Glutamate + Diphosphate + 5-Phospho-beta-D-ribosylamine | cytosol | 2.4.2.14 | NODE_34631_length_3058_cov_23_444555 | -
Phosphoribosylglycinamide synthase | ATP + Glycine + 5-Phospho-beta-D-ribosylamine <=> ADP + N1-(5-Phospho-D-ribosyl)glycinamide + H+ + Phosphate | cytosol | 6.3.4.13 | - | -
GAR transformylase-T | ATP + Formate + N1-(5-Phospho-D-ribosyl)glycinamide => ADP + N2-Formyl-N1-(5-phospho-D-ribosyl)glycinamide + H+ + Phosphate | cytosol | 2.1.2.- | - | -
Phosphoribosylformylglycinamidine synthase | ATP + N2-Formyl-N1-(5-phospho-D-ribosyl)glycinamide + L-Glutamine + H2O => ADP + 2-(Formamido)-N1-(5-phospho-D-ribosyl)acetamidine + L-Glutamate + 2 H+ + Phosphate | cytosol | 6.3.5.3 | NODE_9161_length_6497_cov_22_424868 | -
IMP dehydrogenase | H2O + IMP + NAD+ => H+ + NADH + Xanthosine 5'-phosphate | cytosol | 1.1.1.205 | NODE_1360_length_17182_cov_21_171659 | -
GMP synthase | ATP + Ammonium + Xanthosine 5'-phosphate => AMP + GMP + 2 H+ + Diphosphate | cytosol | 6.3.5.2 | NODE_5570_length_8528_cov_21_115189 | -
GMP synthase | ATP + L-Glutamine + H2O + Xanthosine 5'-phosphate => AMP + L-Glutamate + GMP + 2 H+ + Diphosphate | cytosol | 6.3.5.2 | NODE_5570_length_8528_cov_21_115189 | -
Phosphoribosylaminoimidazolesuccinocarboxamide synthase | 5-amino-1-(5-phospho-D-ribosyl)imidazole-4-carboxylate + L-Aspartate + ATP => (S)-2-[5-Amino-1-(5-phospho-D-ribosyl)imidazole-4-carboxamido]succinate + ADP + H+ + Phosphate | cytosol | 6.3.2.6 | - | -
YUMP synthetase | Alpha-D-Ribose 5-phosphate + Uracil <=> H2O + Pseudouridine 5 phosphate | cytosol | - | NODE_16971_length_4622_cov_23_807970 | -